# Degradation of aromatic compounds - Clostridium sp. BNL1100
KEGG pathway clb01220
Organism: Clostridium sp. BNL1100 (Prokaryotes > Bacteria > Clostridia > Clostridium)
The steps and any description are KEGG's general ones. This genome's genes are matched to them by orthology.
Class: Pathway map

Microorganisms are known to be capable of degrading diverse chemical substances including man-made chemicals in the environment that are mostly aromatic compounds. This diagram illustrates combination patterns of reaction modules for biodegradation of aromatic compounds, consisting of three main types of ring dihydroxylation modules, followed by meta- or ortho-cleavage modules, together with an optional preprocessing module for converting methyl group to carboxyl group on the aromatic ring.

Reactions
2-Hydroxymuconate <=> gamma-Oxalocrotonate (R03966, EC 5.3.2.6). Catalysed by 4-oxalocrotonate tautomerase: Clo1100_1706.
4-Hydroxy-2-oxopentanoate => Pyruvate + Acetaldehyde. Acetaldehyde + Pyruvate <=> 4-Hydroxy-2-oxopentanoate (R00750, EC 4.1.3.39). Catalysed by 4-hydroxy 2-oxovalerate aldolase: Clo1100_2806.
Acetaldehyde => Acetyl-CoA. Acetaldehyde + CoA + NAD+ <=> Acetyl-CoA + NADH + H+ (R00228, EC 1.2.1.10). Catalysed by acetaldehyde dehydrogenase / alcohol dehydrogenase: Clo1100_3852, Clo1100_4002.
2-Hydroxy-5-methyl-cis,cis-muconate <=> 2-Oxo-5-methyl-cis-muconate (R05389, EC 5.3.2.6). Catalysed by 4-oxalocrotonate tautomerase: Clo1100_1706.
Phenol => 4-Hydroxybenzoate. 4-Hydroxybenzoate <=> Phenol + CO2 (R01238, EC 4.1.1.61). Catalysed by flavin prenyltransferase: Clo1100_3341.
1-Hydroxymethylnaphthalene => 1-Naphthaldehyde. 1-Hydroxymethylnaphthalene + NAD+ <=> 1-Naphthaldehyde + NADH + H+ (R06917, EC 1.1.1.1). Catalysed by S-(hydroxymethyl)glutathione dehydrogenase / alcohol dehydrogenase: Clo1100_2971; acetaldehyde dehydrogenase / alcohol dehydrogenase: Clo1100_3852, Clo1100_4002.
(2-Naphthyl)methanol => 2-Naphthaldehyde. (2-Naphthyl)methanol + NAD+ <=> 2-Naphthaldehyde + NADH + H+ (R06927, EC 1.1.1.1). Catalysed by S-(hydroxymethyl)glutathione dehydrogenase / alcohol dehydrogenase: Clo1100_2971; acetaldehyde dehydrogenase / alcohol dehydrogenase: Clo1100_3852, Clo1100_4002.
